A KEGG organism pathway
Organism: Chlamydia psittaci CP3 (Prokaryotes > Bacteria > Chlamydiota > Chlamydia)
Projected from a reference pathway through KEGG orthologs, so not all of it need apply to this organism.

Reaction sequence 1 (genes listed for only part of it):
(1) L-Aspartate => 4-Phospho-L-aspartate. ATP + L-Aspartate <=> ADP + 4-Phospho-L-aspartate (R00480, EC 2.7.2.4). Catalysed by aspartate kinase: B711_0819.
(2) 4-Phospho-L-aspartate => L-Aspartate 4-semialdehyde. L-Aspartate 4-semialdehyde + Orthophosphate + NADP+ <=> 4-Phospho-L-aspartate + NADPH + H+ (R02291, EC 1.2.1.11). Catalysed by aspartate-semialdehyde dehydrogenase: asd (B711_0820).
(3) L-Aspartate 4-semialdehyde => (2S,4S)-4-Hydroxy-2,3,4,5-tetrahydrodipicolinate. L-Aspartate 4-semialdehyde + Pyruvate <=> (2S,4S)-4-Hydroxy-2,3,4,5-tetrahydrodipicolinate + H2O (R10147, EC 4.3.3.7). Catalysed by 4-hydroxy-tetrahydrodipicolinate synthase: dapA (B711_0818).
(4) (2S,4S)-4-Hydroxy-2,3,4,5-tetrahydrodipicolinate => 2,3,4,5-Tetrahydrodipicolinate. 2,3,4,5-Tetrahydrodipicolinate + NAD+ + H2O <=> (2S,4S)-4-Hydroxy-2,3,4,5-tetrahydrodipicolinate + NADH + H+ (R04198, EC 1.17.1.8). Catalysed by 4-hydroxy-tetrahydrodipicolinate reductase: B711_0821. Alternatively: 2,3,4,5-Tetrahydrodipicolinate + NADP+ + H2O <=> (2S,4S)-4-Hydroxy-2,3,4,5-tetrahydrodipicolinate + NADPH + H+ (R04199, EC 1.17.1.8). Catalysed by 4-hydroxy-tetrahydrodipicolinate reductase: B711_0821.
(5) 2,3,4,5-Tetrahydrodipicolinate <=> LL-2,6-Diaminoheptanedioate. LL-2,6-Diaminoheptanedioate + 2-Oxoglutarate <=> 2,3,4,5-Tetrahydrodipicolinate + L-Glutamate + H2O (R07613, EC 2.6.1.83). Catalysed by LL-diaminopimelate aminotransferase: dapL (B711_0286).
(6) LL-2,6-Diaminoheptanedioate <=> meso-2,6-Diaminoheptanedioate (R02735, EC 5.1.1.7). Catalysed by diaminopimelate epimerase: dapF (B711_0262).
(7) meso-2,6-Diaminoheptanedioate => L-Lysine. Reaction R00451. No gene is listed for this step.

Further reactions:
- meso-2,6-Diaminoheptanedioate => UDP-N-acetylmuramoyl-L-alanyl-gamma-D-glutamyl-meso-2,6-diaminopimelate. ATP + UDP-N-acetylmuramoyl-L-alanyl-D-glutamate + meso-2,6-Diaminoheptanedioate <=> ADP + Orthophosphate + UDP-N-acetylmuramoyl-L-alanyl-gamma-D-glutamyl-meso-2,6-diaminopimelate (R02788, EC 6.3.2.13). Catalysed by UDP-N-acetylmuramoyl-L-alanyl-D-glutamate--2,6-diaminopimelate ligase: murE (B711_0434).
- UDP-N-acetylmuramoyl-L-alanyl-gamma-D-glutamyl-meso-2,6-diaminopimelate => UDP-N-acetylmuramoyl-L-alanyl-D-glutamyl-6-carboxy-L-lysyl-D-alanyl-D-alanine. ATP + UDP-N-acetylmuramoyl-L-alanyl-gamma-D-glutamyl-meso-2,6-diaminopimelate + D-Alanyl-D-alanine <=> ADP + Orthophosphate + UDP-N-acetylmuramoyl-L-alanyl-D-glutamyl-6-carboxy-L-lysyl-D-alanyl-D-alanine (R04617, EC 6.3.2.10). Catalysed by UDP-N-acetylmuramoyl-tripeptide--D-alanyl-D-alanine ligase: murF (B711_0985).

The pathway described above: Lysine biosynthesis - Chlamydia psittaci CP3
KEGG pathway cpsc00300
Class: Metabolism > Amino acid metabolism
